WP5218 (wikipathways/SARS-CoV-2-WikiPathways): Reactions with no subsystem
Organism: an organism or community that the file does not name
102 reactions.

- plasmablast -> NEAT1 in the T cell - B cell border. id82150693, no gene assigned.
- PAX5 -> TMSB10 in the T cell - B cell border. idadf3fe89, no gene assigned.
- STAT5A -> BCL6 in the comp_3. c1f28, no gene assigned.
- BCL6 -> Blimp1 in the comp_3. b1b37, no gene assigned. PMID 33326765.
- STAT5A -> Blimp1 in the comp_3. c8362, no gene assigned.
- Tfh cell -> IFN-γ in the comp_3. f1976, no gene assigned.
- TNF-α -> T cell in the T cell - B cell border. c2776, no gene assigned.
- plasmablast -> XBP1 in the T cell - B cell border. id541c6810, no gene assigned.
- Tfh cell -> BTLA in the comp_3. d979a, no gene assigned. PMID 21636296.
- plasmablast -> IgM in the T cell - B cell border. fdb21, no gene assigned.
- Follicular dendritic cell -> APRIL in the follicle . id3f8edffe, no gene assigned.
- APRIL -> AID in the follicle . id9ce97bca, no gene assigned.
- AID -> Somatic Hypermutation in the follicle . f3a43, no gene assigned.
- Somatic Hypermutation -> Antibody diversification in the follicle . fd197, no gene assigned.
- AID -> Class Switch Recombination in the follicle . a5ff1, no gene assigned.
- Class Switch Recombination -> plasmablast in the follicle . e1f19, no gene assigned.
- plasmablast -> IgG in the follicle . ee765, no gene assigned.
- Class Switch Recombination -> Antibody diversification in the follicle . f6ec5, no gene assigned.
- CD40L -> CD40 in the comp_3. f4882, no gene assigned.
- CD40 <-> B cell in the comp_3. f6c19, no gene assigned.
- MHCII <-> B cell in the comp_3. f0b2d, no gene assigned.
- B cell -> DN2 B cell in the comp_3. ide74c7e50, no gene assigned. PMID 33969476.
- DN2 B cell -> IRF8 in the comp_3. id8ae5c53c, no gene assigned. PMID 33969476.
- IRF8 -> BCR in the comp_3. id414ffdfa, no gene assigned.
- B cell <-> ICOSL in the comp_3. d535d, no gene assigned.
- B cell -> IGHV4-34 in the comp_3. id2d7f72bd, no gene assigned.
- B cell -> Blimp1 in the comp_3. idde2332fd, no gene assigned.
- B cell -> IL-6 in the comp_3. b22be, no gene assigned. PMID 33326765.
- IL-6 -> IL-21 in the comp_3. e6061, no gene assigned.
- IL-21 -> B cell in the comp_3. a3546, no gene assigned.
- ETS1 -> plasma cell in the T cell - B cell border. id1ee531d5, no gene assigned. PMID 30874345.
- plasma cell -> IgG in the T cell - B cell border. d450f, no gene assigned.
- IgG -> N in the T cell - B cell border. id8b549d69, no gene assigned.
- IgG -> S in the T cell - B cell border. ida1247f8d, no gene assigned.
- IgG -> N in the T cell - B cell border. d533e, no gene assigned.
- STAT5A -> IL-21 in the comp_3. ided38f87c, no gene assigned.
- BACH2 -> FOXO1 in the follicle . id3d0001af, no gene assigned.
- Tfh cell -> PD1 in the comp_3. f7710, no gene assigned.
- plasmablast -> TMSB10 in the T cell - B cell border. idee5e2ad5, no gene assigned.
- TLR4 -> Dendritic cell in the T cell - B cell border. d17a5, no gene assigned. PMID 15599405.
- Dendritic cell -> IL12 in the T cell - B cell border. d4ebb, no gene assigned.
- IL12 -> IFN-γ in the T cell - B cell border. a681a, no gene assigned.
- IFN-γ -> T cell in the T cell - B cell border. c2e0c, no gene assigned.
- IL12 -> IL-21 in the T cell - B cell border. dde03, no gene assigned.
- Dendritic cell -> CD1d in the T cell - B cell border. ac7a2, no gene assigned.
- CD1d <-> α-GalCer in the T cell - B cell border. c3f41, no gene assigned.
- plasmablast -> ISG15 in the T cell - B cell border. id5ef162a6, no gene assigned.
- plasmablast -> PTPRC in the T cell - B cell border. id875a803e, no gene assigned.
- plasmablast -> MS4A1 in the T cell - B cell border. id42aa33a1, no gene assigned.
- CD11c -> CD18 in the comp_3. id3bc6dbf7, no gene assigned.
- B cell -> BCL6 in the follicle . a68b6, no gene assigned.
- BCL6 -> Blimp1 in the follicle . id3b9d45a7, no gene assigned.
- Blimp1 -> PAX5 in the follicle . id4fb69fa2, no gene assigned. PMID 12846803.
- PAX5 -> XBP1 in the follicle . iddb3fe50c, no gene assigned. PMID 12846803.
- PAX5 -> cca67 in the follicle . id84bc4da0, no gene assigned. PMID 12846803.
- IRF4 -> Class switch recombination in the T cell - B cell border. id92c8964b, no gene assigned. PMID 26437243.
- Class switch recombination -> Memory B cell in the T cell - B cell border. idd99b7863, no gene assigned.
- Memory B cell -> ea86e in the T cell - B cell border. id509026fe, no gene assigned.
- Memory B cell -> IgG in the T cell - B cell border. ee978, no gene assigned.
- Memory B cell -> IgM in the T cell - B cell border. c1408, no gene assigned.
- IgM -> S in the T cell - B cell border. id31c40a52, no gene assigned.
- Tfh cell -> ICOS in the comp_3. e2025, no gene assigned.
- ICOS -> ICOSL in the comp_3. e5f03, no gene assigned.
- CXCR5 -> Class Switch Recombination in the follicle . e4709, no gene assigned.
- plasmablast -> auto- antibody in the T cell - B cell border. id7c7a4f9e, no gene assigned.
- plasmablast -> IFITM1 in the T cell - B cell border. idaa060c5e, no gene assigned.
- TNF-α -> B cell in the comp_3. cac48, no gene assigned. PMID 33326765.
- plasmablast -> plasma cell in the T cell - B cell border. e3956, no gene assigned. PMID 12846803.
- B cell -> cca67 in the follicle . idc6cd4a63, no gene assigned.
- Tfh cell -> IL-21 in the follicle . b21ea, no gene assigned.
- Tfh cell -> CD40L in the follicle . c4ede, no gene assigned.
- CD40L -> CD40 in the follicle . aaa1d, no gene assigned.
- CD40 -> ICOSL in the follicle . idee2d3f37, no gene assigned. PMID 25317561.
- plasmablast -> IFNG-AS1 in the T cell - B cell border. iddf6073eb, no gene assigned.
- S -> IgM in the follicle . fbbc4, no gene assigned.
- CXCR4 -> CXCL12 in the T cell - B cell border. id28e4c107, no gene assigned.
- PTCRA -> MHCII in the comp_3. c4b66, no gene assigned.
- plasmablast -> IgG in the T cell - B cell border. cb34c, no gene assigned.
- B cell <-> IgM in the extrafollicular area. e08f4, no gene assigned.
- Follicular dendritic cell -> BAFF in the follicle . idcb5fc440, no gene assigned.
- BAFF -> AID in the follicle . c4a13, no gene assigned. PMID 30874345.
- Tfh cell -> BCL6 in the comp_3. b9fa5, no gene assigned.
- Tfh cell -> IL-21 in the comp_3. f124e, no gene assigned.
- BACH2 -> Blimp1 in the follicle . id28198ed5, no gene assigned.
- IL-2 -> T cell in the T cell - B cell border. b1ed6, no gene assigned.
- plasmablast -> HSPA8 in the T cell - B cell border. id24a85dff, no gene assigned.
- plasmablast -> IgM in the T cell - B cell border. b4058, no gene assigned.
- IgM -> S in the T cell - B cell border. id39e9aeb3, no gene assigned.
- iNKT cell -> IgG in the T cell - B cell border. cadd2, no gene assigned.
- IRF4 -> AID in the T cell - B cell border. ae065, no gene assigned. PMID 26437243.
- AID -> Somatic Hypermutation in the T cell - B cell border. f31a7, no gene assigned.
- AID -> Class switch recombination in the T cell - B cell border. cc5f5, no gene assigned.
- iNKT cell -> IgM in the T cell - B cell border. fa3da, no gene assigned.
- B cell -> CD69 in the follicle . id6afb0e64, no gene assigned.
- B cell -> Somatic Hypermutation in the follicle . d3c65, no gene assigned.
- Follicular dendritic cell -> IL-10 in the follicle . id7cb67722, no gene assigned.
- STAT5A -> CXCR5 in the comp_3. e9d6d, no gene assigned. PMID 22318729.
- Follicular dendritic cell -> IL-6 in the follicle . idd5b605, no gene assigned.
- IL-6 -> plasmablast in the follicle . ide4585369, no gene assigned.
- Tfh cell -> SAP in the comp_3. c696f, no gene assigned. PMID 21636296.
- Tfh cell -> IL-4 in the comp_3. e648c, no gene assigned.
- CXCL13 -> CXCR5 in the comp_3. id6fe9f527, no gene assigned.